AGORA2 Haemophilus influenzae R2866: Glycerophospholipid metabolism (part 2 of 2)
Organism: Haemophilus influenzae R2866
175 reactions and 18 genes.
Reactions are grouped by the subsystem they have in other AGORA2 strains.

90. isotetradecanoyl-phosphatidate cytidylyltransferase, EC 2.7.7.41
   CTP + H+ + 1,2-diisotetradecanoyl-sn-glycerol 3-phosphate (12-methyl-tridecanoyl, iso-C14) → CDP-1,2-diisotetradecanoylglycerol (12-methyl-tridecanoyl, iso-C14) + Diphosphate  (cytoplasm)
   Genes: R2866_RS07345
   MetaNetX MNXR80503

91. isotetradecanoyl-CDPdiacylglycerolsn-glycerol-3-phosphate 3-phosphatidyltransferase, EC 2.7.8.5
   CDP-1,2-diisotetradecanoylglycerol (12-methyl-tridecanoyl, iso-C14) + Glycerol 3-phosphate → CMP + H+ + Phosphatidylglycerophosphate (12-methyltridecanoyl, iso-C14)  (cytoplasm)
   Genes: R2866_RS02340
   MetaNetX MNXR28718

92. isotetradecanoyl-Phosphatidylglycerophosphate phosphohydrolase, EC 3.1.3.27
   H2O + Phosphatidylglycerophosphate (12-methyltridecanoyl, iso-C14) → Phosphatidylglycerol (12-methyltridecanoyl, iso-C14) + phosphate  (cytoplasm)
   Genes: R2866_RS04445 or R2866_RS01890
   MetaNetX MNXR28724

93. isotetradecanoyl-CDPdiacylglycerol-serine O-phosphatidyltransferase, EC 2.7.8.8
   CDP-1,2-diisotetradecanoylglycerol (12-methyl-tridecanoyl, iso-C14) + L-serine → CMP + H+ + Phosphatidylserine (12-methyl-tridecanoyl, iso-C14)  (cytoplasm)
   Genes: R2866_RS00755
   MetaNetX MNXR28685

94. isotetradecanoyl-phosphatidylserine decarboxylase, EC 4.1.1.65
   H+ + Phosphatidylserine (12-methyl-tridecanoyl, iso-C14) → CO2 + Phosphatidylethanolamine (12-methyl-tridecanoyl, iso-C14)  (cytoplasm)
   Genes: R2866_RS02135
   MetaNetX MNXR28691

95. isopentadecanoyl-glycerol-3-phosphate O-acyltransferase, EC 2.3.1.15
   Glycerol 3-phosphate + H+ + fa3coa,Iso-C15:0 CoA Isopentadecanoyl-CoA → 1-isopentadecanoyl-sn-glycerol 3-phosphate (13-methyl-tetradecanoyl, iso-C15) + CoA  (cytoplasm)
   Genes: R2866_RS08260 or (unknown gene and R2866_RS01590)
   MetaNetX MNXR28665

96. isopentadecanoyl-1-acylglycerol-3-phosphate O-acyltransferase, EC 2.3.1.51
   1-isopentadecanoyl-sn-glycerol 3-phosphate (13-methyl-tetradecanoyl, iso-C15) + fa3coa,Iso-C15:0 CoA Isopentadecanoyl-CoA → CoA + H+ + 1,2-diisopentadecanoyl-sn-glycerol 3-phosphate (13-methyl-tetradecanoyl, iso-C15)  (cytoplasm)
   Genes: R2866_RS08325
   MetaNetX MNXR28674

97. isopentadecanoyl-phosphatidate cytidylyltransferase, EC 2.7.7.41
   CTP + H+ + 1,2-diisopentadecanoyl-sn-glycerol 3-phosphate (13-methyl-tetradecanoyl, iso-C15) → CDP-1,2-diisopentadecanoylglycerol (13-methyl-tetradecanoyl, iso-C15) + Diphosphate  (cytoplasm)
   Genes: R2866_RS07345
   MetaNetX MNXR80504

98. isopentadecanoyl-CDPdiacylglycerolsn-glycerol-3-phosphate 3-phosphatidyltransferase, EC 2.7.8.5
   CDP-1,2-diisopentadecanoylglycerol (13-methyl-tetradecanoyl, iso-C15) + Glycerol 3-phosphate → CMP + H+ + Phosphatidylglycerophosphate (13-methyltetradecanoyl, iso-C15)  (cytoplasm)
   Genes: R2866_RS02340
   MetaNetX MNXR28719

99. isopentadecanoyl-Phosphatidylglycerophosphate phosphohydrolase, EC 3.1.3.27
   H2O + Phosphatidylglycerophosphate (13-methyltetradecanoyl, iso-C15) → Phosphatidylglycerol (13-methyltetradecanoyl, iso-C15) + phosphate  (cytoplasm)
   Genes: R2866_RS04445 or R2866_RS01890
   MetaNetX MNXR28725

100. isopentadecanoyl-CDPdiacylglycerol-serine O-phosphatidyltransferase, EC 2.7.8.8
   CDP-1,2-diisopentadecanoylglycerol (13-methyl-tetradecanoyl, iso-C15) + L-serine → CMP + H+ + Phosphatidylserine (13-methyl-tetradecanoyl, iso-C15)  (cytoplasm)
   Genes: R2866_RS00755
   MetaNetX MNXR28686

101. isopentadecanoyl-phosphatidylserine decarboxylase, EC 4.1.1.65
   H+ + Phosphatidylserine (13-methyl-tetradecanoyl, iso-C15) → CO2 + Phosphatidylethanolamine (13-methyl-tetradecanoyl, iso-C15)  (cytoplasm)
   Genes: R2866_RS02135
   MetaNetX MNXR28692

102. isohexadecanoyl-glycerol-3-phosphate O-acyltransferase, EC 2.3.1.15
   Glycerol 3-phosphate + H+ + fa6coa,Iso-C16:0 CoA Isohexadecanoyl-CoA → 1-isohexadecanoyl-sn-glycerol 3-phosphate (14-methyl-pentadecanoyl, iso-C16) + CoA  (cytoplasm)
   Genes: R2866_RS08260 or (R2866_RS01590 and unknown gene)
   MetaNetX MNXR28667

103. isohexadecanoyl-1-acylglycerol-3-phosphate O-acyltransferase, EC 2.3.1.51
   1-isohexadecanoyl-sn-glycerol 3-phosphate (14-methyl-pentadecanoyl, iso-C16) + fa6coa,Iso-C16:0 CoA Isohexadecanoyl-CoA → CoA + H+ + 1,2-diisohexadecanoyl-sn-glycerol 3-phosphate (14-methyl-pentadecanoyl, iso-C16)  (cytoplasm)
   Genes: R2866_RS08325
   MetaNetX MNXR28676

104. isohexadecanoyl-phosphatidate cytidylyltransferase, EC 2.7.7.41
   CTP + H+ + 1,2-diisohexadecanoyl-sn-glycerol 3-phosphate (14-methyl-pentadecanoyl, iso-C16) → CDP-1,2-diisohexadecanoylglycerol (14-methyl-pentadecanoyl, iso-C16) + Diphosphate  (cytoplasm)
   Genes: R2866_RS07345
   MetaNetX MNXR80506

105. isohexadecanoyl-CDPdiacylglycerolsn-glycerol-3-phosphate 3-phosphatidyltransferase, EC 2.7.8.5
   CDP-1,2-diisohexadecanoylglycerol (14-methyl-pentadecanoyl, iso-C16) + Glycerol 3-phosphate → CMP + H+ + Phosphatidylglycerophosphate (14-methylpentadecanoyl, iso-C16)  (cytoplasm)
   Genes: R2866_RS02340
   MetaNetX MNXR28721

106. isohexadecanoyl-Phosphatidylglycerophosphate phosphohydrolase, EC 3.1.3.27
   H2O + Phosphatidylglycerophosphate (14-methylpentadecanoyl, iso-C16) → Phosphatidylglycerol (14-methylpentadecanoyl, iso-C16) + phosphate  (cytoplasm)
   Genes: R2866_RS04445 or R2866_RS01890
   MetaNetX MNXR28727

107. isohexadecanoyl-CDPdiacylglycerol-serine O-phosphatidyltransferase, EC 2.7.8.8
   CDP-1,2-diisohexadecanoylglycerol (14-methyl-pentadecanoyl, iso-C16) + L-serine → CMP + H+ + Phosphatidylserine (14-methyl-pentadecanoyl, iso-C16)  (cytoplasm)
   Genes: R2866_RS00755
   MetaNetX MNXR28688

108. isohexadecanoyl-phosphatidylserine decarboxylase, EC 4.1.1.65
   H+ + Phosphatidylserine (14-methyl-pentadecanoyl, iso-C16) → CO2 + Phosphatidylethanolamine (14-methyl-pentadecanoyl, iso-C16)  (cytoplasm)
   Genes: R2866_RS02135
   MetaNetX MNXR28694

109. isoheptadecanoyl-glycerol-3-phosphate O-acyltransferase, EC 2.3.1.15
   Glycerol 3-phosphate + fa11coa, Iso-C17:0 CoA Isoheptadecanoyl-CoA → 1-isoheptadecanoyl-sn-glycerol 3-phosphate (15-methyl-hexadecanoyl, iso-C17) + CoA  (cytoplasm)
   Genes: R2866_RS08260 or (unknown gene and R2866_RS01590)
   MetaNetX MNXR28662

110. isoheptadecanoyl-1-acylglycerol-3-phosphate O-acyltransferase, EC 2.3.1.51
   1-isoheptadecanoyl-sn-glycerol 3-phosphate (15-methyl-hexadecanoyl, iso-C17) + fa11coa, Iso-C17:0 CoA Isoheptadecanoyl-CoA → CoA + 1,2-diisoheptadecanoyl-sn-glycerol 3-phosphate (15-methyl-hexadecanoyl, iso-C17)  (cytoplasm)
   Genes: R2866_RS08325
   MetaNetX MNXR28672

111. isoheptadecanoyl-phosphatidate cytidylyltransferase, EC 2.7.7.41
   CTP + H+ + 1,2-diisoheptadecanoyl-sn-glycerol 3-phosphate (15-methyl-hexadecanoyl, iso-C17) → CDP-1,2-diisoheptadecanoylglycerol (15-methyl-hexadecanoyl, iso-C17) + Diphosphate  (cytoplasm)
   Genes: R2866_RS07345
   MetaNetX MNXR80501

112. isoheptadecanoyl-CDPdiacylglycerolsn-glycerol-3-phosphate 3-phosphatidyltransferase, EC 2.7.8.5
   CDP-1,2-diisoheptadecanoylglycerol (15-methyl-hexadecanoyl, iso-C17) + Glycerol 3-phosphate → CMP + H+ + Phosphatidylglycerophosphate (15-methyl-hexadecanoyl, iso-C17)  (cytoplasm)
   Genes: R2866_RS02340
   MetaNetX MNXR28716

113. isoheptadecanoyl-Phosphatidylglycerophosphate phosphohydrolase, EC 3.1.3.27
   H2O + Phosphatidylglycerophosphate (15-methyl-hexadecanoyl, iso-C17) → Phosphatidylglycerol (15-methyl-hexadecanoyl, iso-C17) + phosphate  (cytoplasm)
   Genes: R2866_RS04445 or R2866_RS01890
   MetaNetX MNXR28722

114. isoheptadecanoyl-CDPdiacylglycerol-serine O-phosphatidyltransferase, EC 2.7.8.8
   CDP-1,2-diisoheptadecanoylglycerol (15-methyl-hexadecanoyl, iso-C17) + L-serine → CMP + H+ + Phosphatidylserine (15-methyl-hexadecanoyl, iso-C17)  (cytoplasm)
   Genes: R2866_RS00755
   MetaNetX MNXR28683

115. isoheptadecanoyl-phosphatidylserine decarboxylase, EC 4.1.1.65
   H+ + Phosphatidylserine (15-methyl-hexadecanoyl, iso-C17) → CO2 + Phosphatidylethanolamine (15-methyl-hexadecanoyl, iso-C17)  (cytoplasm)
   Genes: R2866_RS02135
   MetaNetX MNXR28689

116. Glycerol-3-Phosphate Dehydrogenase (NAD), EC 1.1.1.94
   Glycerol 3-phosphate + NAD+ ⇌ Dihydroxyacetone phosphate + H+ + NADH  (cytoplasm)
   Genes: R2866_RS08500
   MetaNetX MNXR2438

117. glycerol-3-phosphate dehydrogenase (NADP), EC 1.1.1.94
   Glycerol 3-phosphate + NADP+ → Dihydroxyacetone phosphate + H+ + NADPH  (cytoplasm)
   Genes: R2866_RS08500
   Rhea 11099; KEGG R00844; MetaNetX MNXR99877

118. glycerol-3-phosphate dehydrogenase (ubiquinone-8), EC 1.1.99.5
   Glycerol 3-phosphate + Ubiquinone-8 → Dihydroxyacetone phosphate + Ubiquinol-8  (cytoplasm)
   Genes: R2866_RS08985 and R2866_RS08980
   MetaNetX MNXR69074

119. glycerol-3-phosphate dehydrogenase (menaquinone-8), EC 1.1.99.5
   Glycerol 3-phosphate + Menaquinone 8 → Dihydroxyacetone phosphate + Menaquinol 8  (cytoplasm)
   Genes: R2866_RS08980 and R2866_RS08985
   MetaNetX MNXR26706

120. glycerol-3-phosphate dehydrogenase (demethylmenaquinone-8), EC 1.1.99.5
   2-Demethylmenaquinone 8 + Glycerol 3-phosphate → 2-Demethylmenaquinol 8 + Dihydroxyacetone phosphate  (cytoplasm)
   Genes: R2866_RS08985 and R2866_RS08980
   MetaNetX MNXR69075

121. glycerol 3 phosphate dehydrogenase FAD irreversible
   FAD + Glycerol 3-phosphate → Dihydroxyacetone phosphate + FADH2  (cytoplasm)
   Genes: R2866_RS08985 or R2866_RS08980

122. Phosphatidylserine syntase (n-C18:0), EC 2.7.8.8
   CDP-1,2-dioctadecanoylglycerol + L-serine → CMP + H+ + phosphatidylserine (dioctadecanoyl, n-C18:0)  (cytoplasm)
   Genes: R2866_RS00755
   MetaNetX MNXR69817

123. Phosphatidylserine decarboxylase (n-C18:0), EC 4.1.1.65
   H+ + phosphatidylserine (dioctadecanoyl, n-C18:0) → CO2 + phosphatidylethanolamine (dioctadecanoyl, n-C18:0)  (cytoplasm)
   Genes: R2866_RS02135
   MetaNetX MNXR69806

124. 6-carboxyhexanoate-CoA ligase, EC 6.2.1.14
   ATP + CoA + Pimelate → AMP + Pimeloyl-CoA + Diphosphate  (cytoplasm)
   MetaNetX MNXR1141

125. diacylglycerol kinase (n-C12:0), EC 2.7.1.107
   1,2-Diacyl-sn-glycerol (didodecanoyl, n-C12:0) + ATP → ADP + H+ + 1,2-didodecanoyl-sn-glycerol 3-phosphate  (cytoplasm)
   Genes: R2866_RS01195
   MetaNetX MNXR94179

126. diacylglycerol kinase (n-C14:0), EC 2.7.1.107
   1,2-Diacyl-sn-glycerol (ditetradecanoyl, n-C14:0) + ATP → ADP + H+ + 1,2-ditetradecanoyl-sn-glycerol 3-phosphate  (cytoplasm)
   Genes: R2866_RS01195
   MetaNetX MNXR94180

127. diacylglycerol kinase (n-C14:1), EC 2.7.1.107
   1,2-Diacyl-sn-glycerol (ditetradec-7-enoyl, n-C14:1) + ATP → ADP + H+ + 1,2-ditetradec-7-enoyl-sn-glycerol 3-phosphate  (cytoplasm)
   Genes: R2866_RS01195
   MetaNetX MNXR94181

128. diacylglycerol kinase (n-C16:0), EC 2.7.1.107
   1,2-Diacyl-sn-glycerol (dihexadecanoyl, n-C16:0) + ATP → ADP + H+ + 1,2-dihexadecanoyl-sn-glycerol 3-phosphate  (cytoplasm)
   Genes: R2866_RS01195
   MetaNetX MNXR82117

129. diacylglycerol kinase (n-C16:1), EC 2.7.1.107
   1,2-Diacyl-sn-glycerol (dihexadec-9-enoyl, n-C16:1) + ATP → ADP + H+ + 1,2-dihexadec-9-enoyl-sn-glycerol 3-phosphate  (cytoplasm)
   Genes: R2866_RS01195
   MetaNetX MNXR94182

130. diacylglycerol kinase (n-C18:0), EC 2.7.1.107
   1,2-Diacyl-sn-glycerol (dioctadecanoyl, n-C18:0) + ATP → ADP + H+ + 1,2-dioctadecanoyl-sn-glycerol 3-phosphate  (cytoplasm)
   Genes: R2866_RS01195
   MetaNetX MNXR94183

131. diacylglycerol kinase (n-C18:1), EC 2.7.1.107
   1,2-Diacyl-sn-glycerol (dioctadec-11-enoyl, n-C18:1) + ATP → ADP + H+ + 1,2-dioctadec-11-enoyl-sn-glycerol 3-phosphate  (cytoplasm)
   Genes: R2866_RS01195
   MetaNetX MNXR94184

132. Glycerophosphodiester Phosphodiesterase (Glycerophosphocholine), EC 3.1.4.2, 3.1.4.46
   sn-Glycero-3-phosphocholine + H2O → Choline + Glycerol 3-phosphate + H+  (cytoplasm)
   Genes: R2866_RS08970 or R2866_RS09845
   Rhea 16064; KEGG R01030; MetaNetX MNXR100410

133. anteisoheptadecanoyl-Diacylglycerol kinase, EC 2.7.1.107
   1,2-Dianteisoheptadecanoyl-sn-glycerol + ATP → ADP + H+ + 1,2-dianteisoheptadecanoyl-sn-glycerol 3-phosphate (14-methyl-hexadecanoyl, anteiso-C17)  (cytoplasm)
   Genes: R2866_RS01195
   MetaNetX MNXR28711

134. anteisopentadecanoyl-Diacylglycerol kinase, EC 2.7.1.107
   1,2-Dianteisopentadecanoyl-sn-glycerol + ATP → ADP + H+ + 1,2-dianteisopentadecanoyl-sn-glycerol 3-phosphate (12-methyl-tetradecanoyl, anteiso-C15)  (cytoplasm)
   Genes: R2866_RS01195
   MetaNetX MNXR28714

135. isoheptadecanoyl-Diacylglycerol kinase, EC 2.7.1.107
   1,2-Diisoheptadecanoyl-sn-glycerol + ATP → ADP + H+ + 1,2-diisoheptadecanoyl-sn-glycerol 3-phosphate (15-methyl-hexadecanoyl, iso-C17)  (cytoplasm)
   Genes: R2866_RS01195
   MetaNetX MNXR28710

136. isohexadecanoyl-Diacylglycerol kinase, EC 2.7.1.107
   1,2-Diisohexadecanoyl-sn-glycerol + ATP → ADP + H+ + 1,2-diisohexadecanoyl-sn-glycerol 3-phosphate (14-methyl-pentadecanoyl, iso-C16)  (cytoplasm)
   Genes: R2866_RS01195
   MetaNetX MNXR28715

137. isopentadecanoyl-Diacylglycerol kinase, EC 2.7.1.107
   1,2-Diisopentadecanoyl-sn-glycerol + ATP → ADP + H+ + 1,2-diisopentadecanoyl-sn-glycerol 3-phosphate (13-methyl-tetradecanoyl, iso-C15)  (cytoplasm)
   Genes: R2866_RS01195
   MetaNetX MNXR28713

138. isotetradecanoyl-Diacylglycerol kinase, EC 2.7.1.107
   1,2-Diisotetradecanoyl-sn-glycerol + ATP → ADP + H+ + 1,2-diisotetradecanoyl-sn-glycerol 3-phosphate (12-methyl-tridecanoyl, iso-C14)  (cytoplasm)
   Genes: R2866_RS01195
   MetaNetX MNXR28712

139. Lysophospholipase L1 (2-acylglycerophosphoethanolamine, n-C12:0), EC 3.1.1.5
   1-Acyl-sn-glycero-3-phosphoethanolamine (n-C12:0) + H2O → laurate + sn-Glycero-3-phosphoethanolamine + H+  (cytoplasm)
   Genes: R2866_RS09210
   MetaNetX MNXR94194

140. Glycerophosphodiester phosphodiesterase (Glycerophosphoethanolamine), EC 3.1.4.46
   sn-Glycero-3-phosphoethanolamine + H2O → Ethanolamine + Glycerol 3-phosphate + H+  (cytoplasm)
   Genes: R2866_RS09845 or R2866_RS08970
   MetaNetX MNXR2803

141. Lysophospholipase L1 (2-acylglycerophosphoethanolamine, n-C14:0), EC 3.1.1.5
   1-Acyl-sn-glycero-3-phosphoethanolamine (n-C14:0) + H2O → sn-Glycero-3-phosphoethanolamine + H+ + tetradecanoate (n-C14:0)  (cytoplasm)
   Genes: R2866_RS09210
   MetaNetX MNXR3277

142. Lysophospholipase L1 (2-acylglycerophosphoethanolamine, n-C14:1), EC 3.1.1.5
   1-Acyl-sn-glycero-3-phosphoethanolamine (n-C14:1) + H2O → sn-Glycero-3-phosphoethanolamine + H+ + tetradecenoate (n-C14:1)  (cytoplasm)
   Genes: R2866_RS09210
   MetaNetX MNXR94195

143. Lysophospholipase L1 (2-acylglycerophosphoethanolamine, n-C16:0), EC 3.1.1.5
   1-Acyl-sn-glycero-3-phosphoethanolamine (n-C16:0) + H2O → sn-Glycero-3-phosphoethanolamine + H+ + Hexadecanoate (n-C16:0)  (cytoplasm)
   Genes: R2866_RS09210
   MetaNetX MNXR3279

144. Lysophospholipase L1 (2-acylglycerophosphoethanolamine, n-C16:1), EC 3.1.1.5
   1-Acyl-sn-glycero-3-phosphoethanolamine (n-C16:1) + H2O → sn-Glycero-3-phosphoethanolamine + H+ + Hexadecenoate (n-C16:1)  (cytoplasm)
   Genes: R2866_RS09210
   MetaNetX MNXR94196

145. Lysophospholipase L1 (2-acylglycerophosphoethanolamine, n-C18:0), EC 3.1.1.5
   1-Acyl-sn-glycero-3-phosphoethanolamine (n-C18:0) + H2O → sn-Glycero-3-phosphoethanolamine + H+ + octadecanoate (n-C18:0)  (cytoplasm)
   Genes: R2866_RS09210
   MetaNetX MNXR80382

146. Lysophospholipase L1 (2-acylglycerophosphoethanolamine, n-C18:1), EC 3.1.1.5
   1-Acyl-sn-glycero-3-phosphoethanolamine (n-C18:1) + H2O → sn-Glycero-3-phosphoethanolamine + H+ + octadecenoate (n-C18:1)  (cytoplasm)
   Genes: R2866_RS09210
   MetaNetX MNXR80383

147. Lysophospholipase L1 (2-acylglycerophosphoglycerol, n-C12:0), EC 3.1.1.5
   1-Acyl-sn-glycero-3-phosphoglycerol (n-C12:0) + H2O → laurate + Glycerophosphoglycerol + H+  (cytoplasm)
   Genes: R2866_RS09210
   MetaNetX MNXR94197

148. Glycerophosphodiester phosphodiesterase (Glycerophosphoglycerol), EC 3.1.4.46
   Glycerophosphoglycerol + H2O → Glycerol 3-phosphate + Glycerol + H+  (cytoplasm)
   Genes: R2866_RS09845 or R2866_RS08970
   MetaNetX MNXR69183

149. Lysophospholipase L1 (2-acylglycerophosphoglycerol, n-C14:0), EC 3.1.1.5
   1-Acyl-sn-glycero-3-phosphoglycerol (n-C14:0) + H2O → Glycerophosphoglycerol + H+ + tetradecanoate (n-C14:0)  (cytoplasm)
   Genes: R2866_RS09210
   MetaNetX MNXR94198

150. Lysophospholipase L1 (2-acylglycerophosphoglycerol, n-C14:1), EC 3.1.1.5
   1-Acyl-sn-glycero-3-phosphoglycerol (n-C14:1) + H2O → Glycerophosphoglycerol + H+ + tetradecenoate (n-C14:1)  (cytoplasm)
   Genes: R2866_RS09210
   MetaNetX MNXR94199

151. Lysophospholipase L1 (2-acylglycerophosphoglycerol, n-C16:0), EC 3.1.1.5
   1-Acyl-sn-glycero-3-phosphoglycerol (n-C16:0) + H2O → Glycerophosphoglycerol + H+ + Hexadecanoate (n-C16:0)  (cytoplasm)
   Genes: R2866_RS09210
   MetaNetX MNXR94200

152. Lysophospholipase L1 (2-acylglycerophosphoglycerol, n-C16:1), EC 3.1.1.5
   1-Acyl-sn-glycero-3-phosphoglycerol (n-C16:1) + H2O → Glycerophosphoglycerol + H+ + Hexadecenoate (n-C16:1)  (cytoplasm)
   Genes: R2866_RS09210
   MetaNetX MNXR94201

153. Lysophospholipase L1 (2-acylglycerophosphoglycerol, n-C18:0), EC 3.1.1.5
   1-Acyl-sn-glycero-3-phosphoglycerol (n-C18:0) + H2O → Glycerophosphoglycerol + H+ + octadecanoate (n-C18:0)  (cytoplasm)
   Genes: R2866_RS09210
   MetaNetX MNXR94202

154. Lysophospholipase L1 (2-acylglycerophosphoglycerol, n-C18:1), EC 3.1.1.5
   1-Acyl-sn-glycero-3-phosphoglycerol (n-C18:1) + H2O → Glycerophosphoglycerol + H+ + octadecenoate (n-C18:1)  (cytoplasm)
   Genes: R2866_RS09210
   MetaNetX MNXR69346

155. Lysophospholipase L2 (2-acylglycerophosphotidate, n-C12:0), EC 3.1.1.5
   2-dodecanoyl-sn-glycerol 3-phosphate + H2O → laurate + Glycerol 3-phosphate + 2 H+  (cytoplasm)
   Genes: R2866_RS09210
   MetaNetX MNXR69347

156. Lysophospholipase L2 (2-acylglycerophosphotidate, n-C14:0), EC 3.1.1.5
   2-tetradecanoyl-sn-glycerol 3-phosphate + H2O → Glycerol 3-phosphate + 2 H+ + tetradecanoate (n-C14:0)  (cytoplasm)
   Genes: R2866_RS09210
   MetaNetX MNXR69348

157. Lysophospholipase L2 (2-acylglycerophosphotidate, n-C14:1), EC 3.1.1.5
   2-tetradec-7-enoyl-sn-glycerol 3-phosphate + H2O → Glycerol 3-phosphate + 2 H+ + tetradecenoate (n-C14:1)  (cytoplasm)
   Genes: R2866_RS09210
   MetaNetX MNXR69349

158. Lysophospholipase L2 (2-acylglycerophosphotidate, n-C16:0), EC 3.1.1.5
   2-hexadecanoyl-sn-glycerol 3-phosphate + H2O → Glycerol 3-phosphate + 2 H+ + Hexadecanoate (n-C16:0)  (cytoplasm)
   Genes: R2866_RS09210
   MetaNetX MNXR83224

159. Lysophospholipase L2 (2-acylglycerophosphotidate, n-C16:1), EC 3.1.1.5
   2-hexadec-9-enoyl-sn-glycerol 3-phosphate + H2O → Glycerol 3-phosphate + 2 H+ + Hexadecenoate (n-C16:1)  (cytoplasm)
   Genes: R2866_RS09210
   MetaNetX MNXR80385

160. Lysophospholipase L2 (2-acylglycerophosphotidate, n-C18:0), EC 3.1.1.5
   2-octadecanoyl-sn-glycerol 3-phosphate + H2O → Glycerol 3-phosphate + 2 H+ + octadecanoate (n-C18:0)  (cytoplasm)
   Genes: R2866_RS09210
   MetaNetX MNXR83225

161. Lysophospholipase L2 (2-acylglycerophosphotidate, n-C18:1), EC 3.1.1.5
   2-octadec-11-enoyl-sn-glycerol 3-phosphate + H2O → Glycerol 3-phosphate + 2 H+ + octadecenoate (n-C18:1)  (cytoplasm)
   Genes: R2866_RS09210
   MetaNetX MNXR69352

162. Lysophospholipase L2 (2-acylglycerophosphoethanolamine, n-C12:0), EC 3.1.1.5
   2-Acyl-sn-glycero-3-phosphoethanolamine (n-C12:0) + H2O → laurate + sn-Glycero-3-phosphoethanolamine + H+  (cytoplasm)
   Genes: R2866_RS09210
   MetaNetX MNXR94217

163. Lysophospholipase L2 (2-acylglycerophosphoethanolamine, n-C14:0), EC 3.1.1.5
   2-Acyl-sn-glycero-3-phosphoethanolamine (n-C14:0) + H2O → sn-Glycero-3-phosphoethanolamine + H+ + tetradecanoate (n-C14:0)  (cytoplasm)
   Genes: R2866_RS09210
   MetaNetX MNXR3312

164. Lysophospholipase L2 (2-acylglycerophosphoethanolamine, n-C14:1), EC 3.1.1.5
   2-Acyl-sn-glycero-3-phosphoethanolamine (n-C14:1) + H2O → sn-Glycero-3-phosphoethanolamine + H+ + tetradecenoate (n-C14:1)  (cytoplasm)
   Genes: R2866_RS09210
   MetaNetX MNXR94218

165. Lysophospholipase L2 (2-acylglycerophosphoethanolamine, n-C16:0), EC 3.1.1.5
   2-Acyl-sn-glycero-3-phosphoethanolamine (n-C16:0) + H2O → sn-Glycero-3-phosphoethanolamine + H+ + Hexadecanoate (n-C16:0)  (cytoplasm)
   Genes: R2866_RS09210
   MetaNetX MNXR69370

166. Lysophospholipase L2 (2-acylglycerophosphoethanolamine, n-C16:1), EC 3.1.1.5
   2-Acyl-sn-glycero-3-phosphoethanolamine (n-C16:1) + H2O → sn-Glycero-3-phosphoethanolamine + H+ + Hexadecenoate (n-C16:1)  (cytoplasm)
   Genes: R2866_RS09210
   MetaNetX MNXR94219

167. Lysophospholipase L2 (2-acylglycerophosphoethanolamine, n-C18:0), EC 3.1.1.5
   2-Acyl-sn-glycero-3-phosphoethanolamine (n-C18:0) + H2O → sn-Glycero-3-phosphoethanolamine + H+ + octadecanoate (n-C18:0)  (cytoplasm)
   Genes: R2866_RS09210
   MetaNetX MNXR69371

168. Lysophospholipase L2 (2-acylglycerophosphoethanolamine, n-C18:1), EC 3.1.1.5
   2-Acyl-sn-glycero-3-phosphoethanolamine (n-C18:1) + H2O → sn-Glycero-3-phosphoethanolamine + H+ + octadecenoate (n-C18:1)  (cytoplasm)
   Genes: R2866_RS09210
   MetaNetX MNXR94220

169. Lysophospholipase L2 (2-acylglycerophosphoglycerol, n-C12:0), EC 3.1.1.5
   2-Acyl-sn-glycero-3-phosphoglycerol (n-C12:0) + H2O → laurate + Glycerophosphoglycerol + H+  (cytoplasm)
   Genes: R2866_RS09210
   MetaNetX MNXR94221

170. Lysophospholipase L2 (2-acylglycerophosphoglycerol, n-C14:0), EC 3.1.1.5
   2-Acyl-sn-glycero-3-phosphoglycerol (n-C14:0) + H2O → Glycerophosphoglycerol + H+ + tetradecanoate (n-C14:0)  (cytoplasm)
   Genes: R2866_RS09210
   MetaNetX MNXR94222

171. Lysophospholipase L2 (2-acylglycerophosphoglycerol, n-C14:1), EC 3.1.1.5
   2-Acyl-sn-glycero-3-phosphoglycerol (n-C14:1) + H2O → Glycerophosphoglycerol + H+ + tetradecenoate (n-C14:1)  (cytoplasm)
   Genes: R2866_RS09210
   MetaNetX MNXR94223

172. Lysophospholipase L2 (2-acylglycerophosphoglycerol, n-C16:0), EC 3.1.1.5
   2-Acyl-sn-glycero-3-phosphoglycerol (n-C16:0) + H2O → Glycerophosphoglycerol + H+ + Hexadecanoate (n-C16:0)  (cytoplasm)
   Genes: R2866_RS09210
   MetaNetX MNXR94224

173. Lysophospholipase L2 (2-acylglycerophosphoglycerol, n-C16:1), EC 3.1.1.5
   2-Acyl-sn-glycero-3-phosphoglycerol (n-C16:1) + H2O → Glycerophosphoglycerol + H+ + Hexadecenoate (n-C16:1)  (cytoplasm)
   Genes: R2866_RS09210
   MetaNetX MNXR94225

174. Lysophospholipase L2 (2-acylglycerophosphoglycerol, n-C18:0), EC 3.1.1.5
   2-Acyl-sn-glycero-3-phosphoglycerol (n-C18:0) + H2O → Glycerophosphoglycerol + H+ + octadecanoate (n-C18:0)  (cytoplasm)
   Genes: R2866_RS09210
   MetaNetX MNXR94226

175. Lysophospholipase L2 (2-acylglycerophosphoglycerol, n-C18:1), EC 3.1.1.5
   2-Acyl-sn-glycero-3-phosphoglycerol (n-C18:1) + H2O → Glycerophosphoglycerol + H+ + octadecenoate (n-C18:1)  (cytoplasm)
   Genes: R2866_RS09210
   MetaNetX MNXR94227